Cardiolipin Biosynthesis CL(18:1(11Z)/20:4(5Z,8Z,11Z,14Z)/20:5(5Z,8Z,11Z,14Z,17Z)/20:5(5Z,8Z,11Z,14Z,17Z)) (SMP0085247, PW086265)

Organism: Caenorhabditis elegans
Category: Metabolic

Description:
Cardiolipin (CL) is an important component of the inner mitochondrial membrane where it constitutes about 20% of the total lipid composition. It is essential for the optimal function of numerous enzymes that are involved in mitochondrial energy metabolism (Wikipedia). Cardiolipin biosynthesis occurs mainly in the mitochondria, but there also exists an alternative synthesis route for CDP-diacylglycerol that takes place in the endoplasmic reticulum. This second route may supplement this pathway. All membrane-localized enzymes are coloured dark green in the image. First, dihydroxyacetone phosphate (or glycerone phosphate) from glycolysis is used by the cytosolic enzyme glycerol-3-phosphate dehydrogenase [NAD(+)] to synthesize sn-glycerol 3-phosphate. Second, the mitochondrial outer membrane enzyme glycerol-3-phosphate acyltransferase esterifies an acyl-group to the sn-1 position of sn-glycerol 3-phosphate to form 1-acyl-sn-glycerol 3-phosphate (lysophosphatidic acid or LPA). Third, the enzyme 1-acyl-sn-glycerol-3-phosphate acyltransferase converts LPA into phosphatidic acid (PA or 1,2-diacyl-sn-glycerol 3-phosphate) by esterifying an acyl-group to the sn-2 position of the glycerol backbone. PA is then transferred to the inner mitochondrial membrane to continue cardiolipin synthesis. Fourth, magnesium-dependent phosphatidate cytidylyltransferase catalyzes the conversion of PA into CDP-diacylglycerol. Fifth, CDP-diacylglycerol--glycerol-3-phosphate 3-phosphatidyltransferase synthesizes phosphatidylglycerophosphate (PGP). Sixth, phosphatidylglycerophosphatase and protein-tyrosine phosphatase dephosphorylates PGP to form phosphatidylglycerol (PG). Last, cardiolipin synthase catalyzes the synthesis of cardiolipin by transferring a phosphatidyl group from a second CDP-diacylglycerol to PG.

Reactions and transport:
1. NADH + Dihydroxyacetone phosphate + Hydrogen Ion => NAD + Glycerol 3-phosphate; catalyst: Glycerol-3-phosphate dehydrogenase [NAD(+)], cytoplasmic (gpdh-2)
2. Glycerol 3-phosphate + cis-Vaccenoyl-CoA => Coenzyme A + LPA(18:1(11Z)/0:0); catalyst: Probable glycerol-3-phosphate acyltransferase, mitochondrial (acl-6)
3. Arachidonyl-CoA + LPA(18:1(11Z)/0:0) => Coenzyme A + PA(18:1(11Z)/20:4(5Z,8Z,11Z,14Z)); catalyst: Putative 1-acyl-sn-glycerol-3-phosphate acyltransferase acl-1 (acl-1)
4. Transport: PA(18:1(11Z)/20:4(5Z,8Z,11Z,14Z)) [Mitochondrial Outer Membrane] => PA(18:1(11Z)/20:4(5Z,8Z,11Z,14Z)) [Mitochondrial Inner Membrane]
5. Cytidine triphosphate + PA(18:1(11Z)/20:4(5Z,8Z,11Z,14Z)) => CDP-DG(18:1(11Z)/20:4(5Z,8Z,11Z,14Z)) + Pyrophosphate; catalyst: Phosphatidate cytidylyltransferase (cdgs-1); EC 2.7.7.41
6. CDP-DG(18:1(11Z)/20:4(5Z,8Z,11Z,14Z)) + Glycerol 3-phosphate => Cytidine monophosphate + PGP(18:1(11Z)/20:4(5Z,8Z,11Z,14Z)); catalyst: CDP-diacylglycerol--glycerol-3-phosphate 3-phosphatidyltransferase (pgs-1); EC 2.7.8.5
7. Water + PGP(18:1(11Z)/20:4(5Z,8Z,11Z,14Z)) => PG(18:1(11Z)/20:4(5Z,8Z,11Z,14Z)) + Phosphate; catalyst: Uncharacterized protein (F13D11.3)
8. PG(18:1(11Z)/20:4(5Z,8Z,11Z,14Z)) + CDP-DG(20:5(5Z,8Z,11Z,14Z,17Z)/20:5(5Z,8Z,11Z,14Z,17Z)) => Cytidine monophosphate + CL(18:1(11Z)/20:4(5Z,8Z,11Z,14Z)/20:5(5Z,8Z,11Z,14Z,17Z)/20:5(5Z,8Z,11Z,14Z,17Z)); catalyst: Probable cardiolipin synthase (CMP-forming) (crls-1)

Linked pathways:
Glycolysis via Dihydroxyacetone phosphate

Proteins:
Probable glycerol-3-phosphate dehydrogenase 2 (gpdh-2, P34517); Probable cardiolipin synthase (CMP-forming) (crls-1, O01916); Uncharacterized protein (F13D11.3, Q19388); CDP-diacylglycerol--glycerol-3-phosphate 3-phosphatidyltransferase (pgs-1, Q9BL79); Phosphatidate cytidylyltransferase (cdgs-1, P53439); Putative 1-acyl-sn-glycerol-3-phosphate acyltransferase acl-1 (acl-1, Q93841); Probable glycerol-3-phosphate acyltransferase, mitochondrial (acl-6, Q22949)

Metabolites:
Arachidonyl-CoA; CDP-DG(18:1(11Z)/20:4(5Z,8Z,11Z,14Z)); CDP-DG(20:5(5Z,8Z,11Z,14Z,17Z)/20:5(5Z,8Z,11Z,14Z,17Z)); CL(18:1(11Z)/20:4(5Z,8Z,11Z,14Z)/20:5(5Z,8Z,11Z,14Z,17Z)/20:5(5Z,8Z,11Z,14Z,17Z)); Coenzyme A; Cytidine monophosphate; Cytidine triphosphate; Dihydroxyacetone phosphate; Glycerol 3-phosphate; Hydrogen Ion; LPA(18:1(11Z)/0:0); NAD; NADH; PA(18:1(11Z)/20:4(5Z,8Z,11Z,14Z)); PG(18:1(11Z)/20:4(5Z,8Z,11Z,14Z)); PGP(18:1(11Z)/20:4(5Z,8Z,11Z,14Z)); Phosphate; Pyrophosphate; Water; cis-Vaccenoyl-CoA